Isolated in Homo sapiens
Subsystem of blankName (saracardoso/Metabolic_Models), a genome-scale metabolic model of Homo sapiens. It holds 21 reactions and 474 genes.

1. MAR08643, EC 3.1.1.1, 3.1.1.84, 3.1.1.56
   cocaine + H2O → benzoate + ecgonine-methyl ester + H+  (cytosol)
   Genes: CES5A or CES3 or CES2 or CES1 Closed in the default model.

2. MAR08645, EC 3.1.1.84
   cocaine + H2O → benzoate + ecgonine-methyl ester + H+  (endoplasmic reticulum)
   Genes: CES2

3. MAR09465, EC 3.2.1.10
   H2O + isomaltose → 2 glucose  (extracellular)
   Genes: SI
   Evidence: PMID 17194452 Closed in the default model.

4. MAR09474, EC 2.1.1.6
   hippurate + SAM → H+ + O-methylhippurate + SAH  (cytosol)
   Genes: COMT or LRRC51 or TOMT
   Evidence: PMID 4436409 Closed in the default model.

5. MAR09483, EC 3.4.21.59
   2 H2O + kinetensin → kinetensin 1-3 + kinetensin 4-8 + leucine  (extracellular)
   Genes: TPSD1 or TPSAB1 or TPSB2
   Evidence: PMID 1800960 Closed in the default model.

6. MAR09801, EC 2.7.1.81
   GTP + L-hydroxylysine ⇌ GDP + 5-Phosphonooxy-L-lysine  (cytosol)
   Genes: HYKK

7. MAR09807, EC 4.2.3.134
   H2O + 5-Phosphonooxy-L-lysine → 2-aminoadipate 6-semialdehyde + H+ + NH3 + Pi  (cytosol)
   Genes: PHYKPL

8. MAR09556, EC 3.2.1.23
   H2O + lactose-6-phosphate → lactose + Pi  (extracellular)
   Genes: LCT and GLB1L and GLB1 and TMPPE
   Evidence: PMID 3109378 Closed in the default model.

9. MAR09561
   H2O + retinyl palmitate → H+ + palmitate + retinol  (extracellular)
   Genes: CLPS
   Evidence: PMID 10769148, 8017323

10. MAR09571, EC 2.3.2.2
   gamma-glutamyl-beta-cyanoalanine + H2O → glutamate + H+ + L-3-cyanoalanine  (extracellular)
   Genes: GGT5 or GGT1 or GGTLC2 or GGT7 or GGT2P or GGT6 or GGTLC3
   Evidence: PMID 1968061 Closed in the default model.

11. MAR09572, EC 2.3.2.2
   glutamate + 2 H+ + L-3-cyanoalanine → CO2 + gamma-glutamyl-3-aminopropiononitrile + H2O  (extracellular)
   Genes: GGT5 or GGT1 or GGTLC2 or GGT7 or GGT2P or GGT6 or GGTLC3
   Evidence: PMID 1968061 Closed in the default model.

12. Formation of Alanylalanine, EC 6.3.2.4
   ATP + 2 D-alanine → ADP + H+ + Pi + D-alanyl-D-alanine  (cytosol) Closed in the default model.

13. Hydrolysis of Alanylalanine
   H2O + D-alanyl-D-alanine → 2 alanine  (cytosol)
   Genes: CNDP2 or CNDP1
   Evidence: PMID 6993048, 4652039, 4919261, 20178671, 12473676 Closed in the default model.

14. MAR09488, EC 2.7.11.19
   2 [phosphorylase B] + 4 ATP → [phosphorylase A] + 4 ADP  (cytosol)
   Genes: (PHKA1 and PHKB and PHKG1) or PHKA2 or CALM2 or PHKG2 or CALM3 or CALM1 Closed in the default model.

15. MAR09489, EC 3.1.3.17
   [phosphorylase A] + 4 H2O → 2 [phosphorylase B] + 4 H+ + 4 Pi  (cytosol) Closed in the default model.

16. MAR09493, EC 2.7.11.18
   MAM00190c + ATP → [myosin light chain]-phosphate + ADP  (cytosol)
   Genes: MYLK or MYLK2 or OBSL1 or MYLK3 or MYLK4 Closed in the default model.

17. MAR09494, EC 3.1.3.53
   [myosin light chain]-phosphate + H2O → MAM00190c + H+ + Pi  (cytosol) Closed in the default model.

18. MAR09516, EC 3.1.3.43
   [pyruvate dehydrogenase (acetyl transferring)]-phosphate + H2O → [pyruvate dehydrogenase (acetyl transferring)] + Pi  (cytosol)
   Genes: PDP1 or PDP2 Closed in the default model.

19. MAR09517, EC 2.7.11.2
   [pyruvate dehydrogenase (acetyl transferring)] + ATP → [pyruvate dehydrogenase (acetyl transferring)]-phosphate + ADP + H+  (cytosol)
   Genes: PDK4 or PDK2 or PDK3 or PDK1 Closed in the default model.

20. MAR09577, EC 2.7.11.1, 2.7.11.8, 2.7.11.9, 2.7.11.10, 2.7.11.11, 2.7.11.12, 2.7.11.13, 2.7.11.17, 2.7.11.21, 2.7.11.22, 2.7.11.24, 2.7.11.25, 2.7.11.30, 2.7.12.1, 2.7.12.2
   [protein] + ATP → ADP + phosphoprotein  (cytosol)
   Genes: (TGFBR1 and TGFBR2) or (IKBKB and CHUK) or (TRPM7 and TRPM6) or (CSNK2A2 and CSNK2A1) or (CDK8 and CDK19) or (RAF1 and BRAF) or CAMKK1 or PRKAR2B or MAP3K14 or MAP3K9 or CDKL3 or MARK4 or CDKL5 or CAMK1G or CDK11A or DYRK4 or MAP4K3 or MAP4K5 or CLK1 or PRKCH or VRK2 or MAP2K3 or DAPK2 or TRIO or MAPK9 or EIF2AK2 or CDK14 or CAMK2B or RIOK2 or CDK17 or WNK1 or HIPK2 or PKN2 or MAP2K4 or SLK or PRKCQ or CDK13 or PRKCZ or ROCK1 or MAST4 or MAPK6 or TESK2 or CSNK2A2 or CAMK2A or MAP4K4 or RPS6KA2 or MYO3B or PRKACA or RPS6KA6 or SPEG or MARK2 or STK10 or MAP3K13 or NUAK1 or MARK3 or MAP2K7 or PAK3 or ARAF or MKNK1 or MOK or STK17B or ULK2 or MAP3K4 or MAST2 or EIF2AK1 or NLK or AURKA or MAPKAPK5 or IRAK3 or MAP3K20 or MAP3K1 or MYO3A or SRPK1 or CDC7 or MAST3 or MKNK2 or MAPK1 or CDKL1 or VRK1 or RPS6KA5 or SGK2 or STK4 or CSNK2A1 or PAK5 or RIOK3 or PIM2 or CDK16 or STK24 or MAPK3 or SGK3 or RIPK2 or STK3 or MAP4K1 or DMPK or VRK3 or AURKC or DYRK1B or AKT2 or PRKD2 or MAST1 or CDK6 or PRKAG2 or LIMK1 or TESK1 or MAPK8 or BMPR1A or MAP3K8 or RPS6KB1 or PRKAR1A or MAP2K6 or MAPK10 or HIPK3 or CAMKK2 or MAK or MAPK14 or STK38 or CILK1 or PRP4K or TTK or CERT1 or CLK4 or CSNK1A1 or PRKAR2A or NEK11 or MAPKAPK3 or ACVR2B or NEK4 or ACVR1 or STK16 or PASK or STK25 or PRKD3 or AAK1 or MARK1 or AKT3 or CDK18 or NEK2 or RPS6KA1 or STK11 or SGK1 or NEK6 or NEK9 or MASTL or ACVR2A or CIT or PKN1 or CDK2 or ACVR1C or RIOK1 or GTF2F1 or STK35 or WNK4 or PRKCG or MAP2K2 or DYRK2 or PKMYT1 or EIF2AK4 or RIPK3 or PRKCSH or STK33 or PAK4 or MAP3K10 or PNCK or LATS1 or PRKAB2 or PRKAA1 or DSTYK or DCLK1 or CSNK1G2 or CDK7 or IRAK2 or CAMK1 or ROCK2 or ERN2 or STK26 or TAOK3 or SRPK2 or MAP3K7 or AMHR2 or CDK4 or ACVR1B or NEK3 or RPS6KC1 or CDK9 or PIM1 or RIPK1 or NEK1 or MAP2K5 or PAK6 or CDK15 or PRKG2 or BMPR1B or BMP2K or CDKL2 or ACVRL1 or MAP3K12 or TSSK4 or ULK3 or PDPK1 or MINK1 or CSNK1D or MAPK4 or HUNK or AKT1 or PLK4 or MAP3K6 or PRKACB or DYRK3 or MAP3K21 or CDC42BPA or CAMK2D or PLK2 or MYLK4 or TLK2 or CASK or TAF1 or PSKH2 or CAMK2G or PAK1 or ATM or CHEK1 or TAOK2 or LATS2 or CSNK1G3 or NEK7 or UHMK1 or CAMK4 or STK32B or PRKCA or LRRK1 or TNIK or TTN or CDK20 or MAPK13 or BUB1B or SMG1 or DYRK1A or PINK1 or PSKH1 or KALRN or PKN3 or BRSK1 or TAOK1 or SIK3 or NEK8 or RPS6KA4 or PRKAA2 or TSSK3 or MAPKAPK2 or HIPK1 or STK36 or NUAK2 or PRKCI or SNRK or PRKCD or STK17A or CDK5 or FASTK or PRKACG or WNK2 or MELK or STK32C or ILK or WEE1 or MAPK7 or PRKCB or PLK1 or CDK12 or DAPK3 or ULK4 or MAP4K2 or PBK or MLKL or MAP2K1 or CSNK1G1 or STK32A or BUB1 or MAP3K2 or SIK2 or CDK1 or DCLK2 or PRKCE or CDC42BPG or EIF2AK3 or TP53RK or MOS or OXSR1 or MAP3K11 or PLK3 or BRSK2 or ATR or RPS6KB2 or CLK2 or ULK1 or RPS6KA3 or TSSK6 or ERN1 or GAK or AURKB or CLK3 or CSNK1A1L or PAK2 or MAP3K15 or MAPK15 or LMTK1 or LIMK2 or CAMK1D or RIPK4 or TBK1 or CHEK2 or PRKX or IRAK1 or PRKD1 or SRPK3 or CDK10 or MAPK11 or PRKG1 or BCR or MAPK12 or PRKAR1B or SBK1 or LRRK2 or STK31 or PIK3R4 or WNK3 or DAPK1 or NEK5 or MAP3K5 or IRAK4 or PIM3 or TLK1 or STK39 or CDC42BPB or MAP3K3 or BMPR2 or WHR1 or CSNK2B or CDKL4 or TSSK2 or STK38L or TSSK1B or CSNK1E or WEE2 or CDK11B or CDK3 or PRKDC or IKBKE Closed in the default model.

21. MAR09578, EC 3.1.3.16
   H2O + phosphoprotein → [protein] + H+ + Pi  (cytosol)
   Genes: (PPP3CA and PPP3R1) or (PPP2R1A and PPP2CA) or (PPP2CB and PPP2R1A and PPP2R2A) or PPP5C or PHLPP2 or CTDP1 or PPP2R3A or PPP2R2C or DUSP13B or DUSP12 or PHLPP1 or SSH1 or PPEF1 or PPM1F or CDKN3 or PPM1A or PPP3CB or DUSP3 or PTPMT1 or DUSP16 or EPM2A or DUSP22 or PPM1G or PPP6C or PPP1R3C or DUSP1 or DUSP4 or PPP3CC or RPAP2 or STYXL1 or DUSP9 or PPP1R1B or ILKAP or DUSP26 or PPP1R1A or PPP2R1B or PPM1B or DUSP5 or DUSP6 or SSH2 or DUSP10 or DUSP11 or CTDSP1 or CTDSPL or DUSP15 or PPP4C or PPP1R3A or PPEF2 or PPP2R2B or DUSP2 or DUSP23 or SSU72 or DUSP19 or PPM1K or DUSP7 or PPM1M or UBLCP1 or DUSP18 or PPP2R3B or PPM1D or PPP1CA or SSH3 or PPM1E or CTDSP2 or PPP1R2 or DUSP8 or PPP1CC or PPP3R2 or DUSP28 or DUSP29 or DUSP21 or STYXL2 or PPP1CB or PGAM5 or DUSP14 Closed in the default model.